One subsystem of AUG15_reduced_model_CF_ZeLa_P6_Bio146 (LewisLabUCSD/iCHO3K), a genome-scale metabolic model of an organism or community that the file does not name: 10 reactions and 29 genes.

1. Phenylacetaldehyde:NAD+ oxidoreductase Phenylalanine metabolism / Styrene degradation EC:1.2.1.5 EC:1.2.1.39
   h2o + NAD+ + phenylacetaldehyde <=> 2 H+ + NADH + phenylacetic acid  (cytosol)
   Genes: Aldh1a3 or LOC100755596 or LOC100761706 or LOC100768654 or LOC100757658 or LOC100757371 or LOC100768367 or Aldh7a1 or Aldh9a1 or Aldh3b2 or Aldh1a2 or LOC100756470 or Aldh8a1

2. aldehyde dehydrogenase (phenylacetaldehyde, NADP), EC 1.2.1.19, 1.2.1.5
   h2o + NADP+ + phenylacetaldehyde => 2 H+ + NADPH + phenylacetic acid  (cytosol)
   Genes: Aldh1a3 or LOC100755596 or LOC100757658 or LOC100757371 or Aldh3b2 or LOC100756470

3. L-Tyrosine:Oxygen Oxidoreductase
   hydrogen peroxide + l-tyrosine => h2o + 3,4-dihydroxy-l-phenylalanine; L-Dopa  (cytosol)
   Genes: LOC100752294

4. L-Metanephrine:Oxygen Oxidoreductase (Deaminating) (Flavin-Containing)
   h2o + o2 + metanephrine => hydrogen peroxide + 3-methoxy-4-hydroxyphenylglycolaldehyde + methylamine  (cytosol)
   Genes: Maob or LOC100760815

5. Catechol O-Methyltransferase
   s-adenosyl-l-methionine + 3,4-dihydroxymandelate <=> H+ + s-adenosyl-l-homocysteine + 3-methoxy-4-hydroxymandelate  (cytosol)
   Genes: Comt or LOC100751123

6. Peroxidase
   H+ [cytosol] + 2 h2o [cytosol] + H+ [endoplasmic reticulum] + 5,6-Dihydroxyindole [cytosol] <=> hydrogen peroxide [cytosol] + 2 h2o [endoplasmic reticulum] + dopamine o-quinone [cytosol]
   Genes: LOC100757792 or Tpo or Prdx6 or Lpo or Epx

7. L-Tyrosine, L-Dopa:Oxygen Oxidoreductase
   o2 + l-tyrosine => h2o + l-dopaquinone  (cytosol)
   Genes: LOC100752294

8. phenylalanine transaminase, EC 2.6.1.1, 2.6.1.5, 2.6.1.57
   2-oxoglutarate + l-phenylalanine <=> l-glutamate(1-) + phenylpyruvate  (cytosol)
   Genes: Got1 or Got1l1

9. Phenylpyruvate:oxygen oxidoreductase (hydroxylating,decarboxylating), EC 1.13.11.27
   o2 + phenylpyruvate => co2 + 2-hydroxyphenylacetate  (cytosol)
   Genes: Hpd or Hpdl

10. phenylalanine transaminase (m), EC 2.6.1.1, 2.6.1.5, 2.6.1.57
   2-oxoglutarate + l-phenylalanine <=> l-glutamate(1-) + phenylpyruvate  (mitochondrion)
   Genes: Tat or Got2

Genes: Aldh1a3, LOC100755596, LOC100761706, LOC100768654, LOC100757658, LOC100757371, LOC100768367, Aldh7a1, Aldh9a1, Aldh3b2, Aldh1a2, LOC100756470, Aldh8a1, LOC100752294, Maob, LOC100760815, Comt, LOC100751123, LOC100757792, Tpo, Prdx6, Lpo, Epx, Got1, Got1l1, Tat, Got2, Hpd, Hpdl

Subsystem: PHENYLALANINE METABOLISM